Cardiolipin Biosynthesis CL(i-13:0/a-21:0/a-15:0/i-19:0) (SMP0056283, PW057201)

Organism: Homo sapiens
Category: Disease

Reactions and transport
1. NADH + Dihydroxyacetone phosphate + Hydrogen Ion => NAD + Glycerol 3-phosphate; catalysed by Glycerol-3-phosphate dehydrogenase [NAD(+)], cytoplasmic (GPD1)
2. Isotridecanoyl-CoA + Glycerol 3-phosphate => Coenzyme A + LPA(i-13:0/0:0); catalysed by Glycerol-3-phosphate acyltransferase 1, mitochondrial (GPAM)
3. LPA(i-13:0/0:0) + Anteisoheneicosanoyl-CoA => Coenzyme A + PA(i-13:0/a-21:0); catalysed by 1-acyl-sn-glycerol-3-phosphate acyltransferase epsilon (AGPAT5)
4. Cytidine triphosphate + PA(i-13:0/a-21:0) => Pyrophosphate + CDP-DG(i-13:0/a-21:0); catalysed by Phosphatidate cytidylyltransferase 2 (CDS2); EC 2.7.7.41
5. CDP-DG(i-13:0/a-21:0) + Glycerol 3-phosphate => Cytidine monophosphate + PGP(i-13:0/a-21:0); catalysed by CDP-diacylglycerol--glycerol-3-phosphate 3-phosphatidyltransferase, mitochondrial (PGS1); EC 2.7.8.5
6. PGP(i-13:0/a-21:0) + Water => PG(i-13:0/a-21:0) + Phosphate; catalysed by Phosphatidylglycerophosphatase and protein-tyrosine phosphatase 1 (PTPMT1)
7. CDP-DG(a-15:0/i-19:0) + PG(i-13:0/a-21:0) => Cytidine monophosphate + CL(i-13:0/a-21:0/a-15:0/i-19:0); catalysed by Cardiolipin synthase (CRLS1)

Linked pathways
Glycolysis via Dihydroxyacetone phosphate

Proteins
Phosphatidate cytidylyltransferase 2 (CDS2, O95674); Cardiolipin synthase (CRLS1, Q9UJA2); CDP-diacylglycerol--glycerol-3-phosphate 3-phosphatidyltransferase, mitochondrial (PGS1, Q32NB8); Glycerol-3-phosphate acyltransferase 1, mitochondrial (GPAM, Q9HCL2); Glycerol-3-phosphate dehydrogenase [NAD(+)], cytoplasmic (GPD1, P21695); Phosphatidylglycerophosphatase and protein-tyrosine phosphatase 1 (PTPMT1, Q8WUK0); 1-acyl-sn-glycerol-3-phosphate acyltransferase epsilon (AGPAT5, Q9NUQ2)

Metabolites
Anteisoheneicosanoyl-CoA; CDP-DG(a-15:0/i-19:0); CDP-DG(i-13:0/a-21:0); CL(i-13:0/a-21:0/a-15:0/i-19:0); Coenzyme A; Cytidine monophosphate; Cytidine triphosphate; Dihydroxyacetone phosphate; Glycerol 3-phosphate; Hydrogen Ion; Isotridecanoyl-CoA; LPA(i-13:0/0:0); NAD; NADH; PA(i-13:0/a-21:0); PG(i-13:0/a-21:0); PGP(i-13:0/a-21:0); Phosphate; Pyrophosphate; Water

Summary
Cardiolipin (CL) is an important component of the inner mitochondrial membrane where it constitutes about 20% of the total lipid composition. It is essential for the optimal function of numerous enzymes that are involved in mitochondrial energy metabolism. (Wikipedia) Cardiolipin biosynthesis occurs mainly in the mitochondria, but there also exists an alternative synthesis route for CDP-diacylglycerol that takes place in the endoplasmic reticulum. This second route may supplement this pathway. All membrane-localized enzymes are coloured dark green in the image. First, dihydroxyacetone phosphate (or glycerone phosphate) from glycolysis is used by the cytosolic enzyme glycerol-3-phosphate dehydrogenase [NAD(+)] to synthesize sn-glycerol 3-phosphate. Second, the mitochondrial outer membrane enzyme glycerol-3-phosphate acyltransferase esterifies an acyl-group to the sn-1 position of sn-glycerol 3-phosphate to form 1-acyl-sn-glycerol 3-phosphate (lysophosphatidic acid or LPA). Third, the enzyme 1-acyl-sn-glycerol-3-phosphate acyltransferase converts LPA into phosphatidic acid (PA or 1,2-diacyl-sn-glycerol 3-phosphate) by esterifying an acyl-group to the sn-2 position of the glycerol backbone. PA is then transferred to the inner mitochondrial membrane to continue cardiolipin synthesis. Fourth, magnesium-dependent phosphatidate cytidylyltransferase catalyzes the conversion of PA into CDP-diacylglycerol. Fifth, CDP-diacylglycerol--glycerol-3-phosphate 3-phosphatidyltransferase synthesizes phosphatidylglycerophosphate (PGP). Sixth, phosphatidylglycerophosphatase and protein-tyrosine phosphatase dephosphorylates PGP to form phosphatidylglycerol (PG). Last, cardiolipin synthase catalyzes the synthesis of cardiolipin by transferring a phosphatidyl group from a second CDP-diacylglycerol to PG. It requires a divalent metal cation cofactor. Newly synthesized cardiolipins undergo remodeling, a process carried out by the enzyme tafazzin. A mutated tafazzin gene disrupts this post-synthetic remodeling and causes Barth syndrome (BTHS), an X-linked human disease (PMID: 16973164). BTHS patients seem to lack acyl specificity and consequently, many potential cardiolipin species can exist (PMID: 16226238).

References
PMID 16678169, PMID 21173190, PMID 22409430, PMID 18238778, PMID 16460752, PMID 24549054, PMID 7772607, PMID 14702039, PMID 17974005